One subsystem of 1392476.3 (emmamglass/PATHGENN), a genome-scale metabolic model of Staphylococcus aureus subsp. aureus 6850: 3 reactions and 2 genes.
The model file names no subsystems; reactions are grouped by the subsystem or pathway that their identifiers have in BiGG, VMH, KEGG or MetaCyc, so a group may be only a fragment of its pathway.
The model names genes by KEGG entries, such as saue:RSAU_002402. These are probably homologs, not this organism's own genes.

1. 4,4'-Diapophytoene:Fad Oxidoreductase, EC 1.3.8.2
   FADH2 + (4E,6E,8E,10E,12E,14E,16E,18E,20E)-2,6,10,15,19,23-hexamethyltetracosa-2,4,6,8,10,12,14,16,18,20,22-undecaene => 4,4'-Diaponeurosporene + FAD  (cytosol)
   Genes: saue:RSAU_002402

2. Presqualene-Diphosphate Diphosphate-Lyase (15-Cis-4,4'-Diapophytoene-Forming), EC 2.5.1.96
   Presqualene diphosphate => PPi + H+ + Dehydrosqualene  (cytosol)
   Genes: saue:RSAU_002403

3. 4,4'-Diapophytoene:Fad Oxidoreductase, EC 1.3.8.2
   Dehydrosqualene => 4,4'-Diaponeurosporene + 6 H+  (cytosol)
   Genes: saue:RSAU_002402

Genes: saue:RSAU_002402, saue:RSAU_002403

Subsystem: Carotenoid biosynthesis